One subsystem of Path2Models BMID000000142809, a genome-scale metabolic model of Actinobacillus suis H91-0380: 2 reactions and 2 genes.
The model assigns no subsystems; reactions are grouped by the KEGG pathway of their KEGG reaction, so a group may be only a fragment of its pathway. Arrows are two-way because the pipeline did not curate directions.

reaction | equation | compartment | EC | gene rule | PMID
dTDPglucose 4,6-hydro-lyase | H2O + dTDP-4-dehydro-6-deoxy-alpha-D-glucose ⇌ dTDP-alpha-D-glucose | intracellular | 4.2.1.46 | ASU2_10595 | -
dTTP:alpha-D-glucose-1-phosphate thymidylyltransferase | H(+) + diphosphate(3-) + dTDP-alpha-D-glucose ⇌ H(+) + dTTP(3-) + alpha-D-glucose 1-phosphate(2-) | intracellular | 2.7.7.24, 2.7.7.33 | ASU2_10600 | -

Subsystem: Polyketide sugar unit biosynthesis